Bile acid metabolism in Escherichia coli EC4196
Subsystem of AGORA2 Escherichia coli EC4196, a genome-scale metabolic model of Escherichia coli EC4196, version 2.01. It holds 6 reactions and 2 genes.

1. 7-alpha-hydroxysteroid dehydrogenase (7AHSDH)
   Cholate + NAD+ <-> 3alpha,12alpha-Dihydroxy-7-oxo-5beta-cholanate + H+ + NADH  (cytosol)

2. 7-alpha hydroxysteroid dehydrogenase, NAD+ dependent, cholate specific, periplasmatic (7AHSDHepp)
   Cholate [periplasm] + NAD+ [cytosol] <-> 3alpha,12alpha-Dihydroxy-7-oxo-5beta-cholanate [periplasm] + H+ [cytosol] + NADH [cytosol]

3. 7-alpha hydroxysteroid dehydrogenase, NAD+ dependent, chenodeoxycholate specific, periplasmatic (CDCA7aHSDHepp)
   chenodeoxycholate [periplasm] + NAD+ [cytosol] <-> 7-Dehydrochenodeoxycholate [periplasm] + H+ [cytosol] + NADH [cytosol]

4. Glycodeoxycholate hydrolysis by bile salt hydrolase (EC 3.5.1.24), periplasmatic (GDCABSHepp)
   Glycodeoxycholic Acid + H2O -> deoxycholic acid + Glycine + H+  (periplasm)

5. rxn03289 (HC01459OR)
   3alpha,7alpha,12alpha,24-Tetrahydroxy-5beta-cholestanoyl-CoA + NAD+ <-> 3alpha,7alpha,12alpha-trihydroxy-24-oxo-5beta-cholestan-26-oyl-CoA(4-) + H+ + NADH  (cytosol)
   Genes: ECEC4196_RS10980 or ECEC4196_RS03180

6. Taurodeoxycholate hydrolysis by bile salt hydrolase (EC 3.5.1.24), periplasmatic (TDCABSHepp)
   H2O + Taurodeoxycholic acid -> deoxycholic acid + Taurine  (periplasm)